One subsystem of AGORA2 Clostridioides difficile 6503, a genome-scale metabolic model of Clostridioides difficile 6503, version 2.01: 12 reactions and 31 genes.

reaction | equation | compartment | EC | gene rule | PMID
NAD(H)-dependent delta6-hydroxysteroid reductase, cholate 7-alpha/beta dehydroxylation pathway | 3-dehydro-delta-4,6-Deoxycholate + H+ + NADH <=> 3-dehydro-delta-4-Deoxycholate + NAD+ | cytosol | - | 691160.5.1277_17_18.peg or 691160.5.1277_17_18.peg | -
NAD(H)-dependent delta6-hydroxysteroid reductase, allo-DCA forming, cholate 7-alpha/beta dehydroxylation pathway | 3-dehydro-delta-4-Deoxycholate + H+ + NADH <=> 3-dehydro-Deoxycholate + NAD+ | cytosol | - | 691160.5.1277_17_18.peg or 691160.5.1277_17_18.peg | -
NAD(H)-dependent delta4-hydroxysteroid reductase, allo-DCA forming, cholate 7-alpha/beta dehydroxylation pathway | 3-dehydro-Deoxycholate + H+ + NADH <=> Allodeoxycholic acid + NAD+ | cytosol | - | 691160.5.1277_17_18.peg or 691160.5.1277_17_18.peg | -
NAD(H)-dependent delta4-hydroxysteroid reductase, cholate 7-alpha/beta dehydroxylation pathway | 3-dehydro-delta-4-Deoxycholate + H+ + NADH <=> 3-dehydro-Deoxycholate + NAD+ | cytosol | - | 691160.5.1277_17_18.peg or 691160.5.1277_17_18.peg | -
NAD(H)-dependent 3-alpha-hydroxysteroid reductase, cholate 7-alpha/beta dehydroxylation pathway | 3-dehydro-Deoxycholate + H+ + NADH <=> deoxycholic acid + NAD+ | cytosol | - | 691160.5.92.peg | -
NAD(H)-dependent delta6-hydroxysteroid reductase, chenodeoxycholate & ursodeoxycholate 7-alpha/beta dehydroxylation pathway | 3-dehydro-delta-4,6-Lithocholate + H+ + NADH <=> 3-dehydro-delta-4-Lithocholate + NAD+ | cytosol | - | 691160.5.1277_17_18.peg or 691160.5.1277_17_18.peg | -
NAD(H)-dependent delta6-hydroxysteroid reductase, allo-LCA forming, chenodeoxycholate & ursodeoxycholate 7-alpha/beta dehydroxyl... <Preview truncated at 128 characters> | 3-dehydro-delta-4-Lithocholate + H+ + NADH <=> 3-dehydro-Lithocholate + NAD+ | cytosol | - | 691160.5.1277_17_18.peg or 691160.5.1277_17_18.peg | -
NAD(H)-dependent delta4-hydroxysteroid reductase, allo-LCA forming, chenodeoxycholate & ursodeoxycholate 7-alpha/beta dehydroxyl... <Preview truncated at 128 characters> | 3-dehydro-Lithocholate + H+ + NADH <=> Allolithocholic acid + NAD+ | cytosol | - | 691160.5.1277_17_18.peg or 691160.5.1277_17_18.peg | -
NAD(H)-dependent delta4-hydroxysteroid reductase, chenodeoxycholate & ursodeoxycholate 7-alpha/beta dehydroxylation pathway | 3-dehydro-delta-4-Lithocholate + H+ + NADH <=> 3-dehydro-Lithocholate + NAD+ | cytosol | - | 691160.5.1277_17_18.peg or 691160.5.1277_17_18.peg | -
NAD(H)-dependent 3-alpha-hydroxysteroid reductase , chenodeoxycholate & ursodeoxycholate 7-alpha/beta dehydroxylation pathway | 3-dehydro-Lithocholate + H+ + NADH <=> lithocholate + NAD+ | cytosol | - | 691160.5.92.peg | -
Glycodeoxycholate hydrolysis by bile salt hydrolase (EC 3.5.1.24) | Glycodeoxycholic Acid + H2O => deoxycholic acid + Glycine + H+ | extracellular space | - | CDF6503_RS0111130 or CDF6503_RS0111470 or CDF6503_RS0111395 or CDF6503_RS0111435 or CDF6503_RS0111460 or CDF6503_RS0102215 or CDF6503_RS0113775 or CDF6503_RS0104405 or CDF6503_RS0105755 or CDF6503_RS0111415 or WP_038811326.1 or CDF6503_RS0107215 or CDF6503_RS0103050 or CDF6503_RS0103030 or CDF6503_RS0114620 or CDF6503_RS0111445 or CDF6503_RS0116920 or WP_003430522.1 or CDF6503_RS0111420 or WP_038811665.1 or CDF6503_RS0117165 or CDF6503_RS0111585 or WP_003426518.1 or CDF6503_RS0114560 or CDF6503_RS0111410 or CDF6503_RS0115785 or CDF6503_RS19350 or WP_038810421.1 or CDF6503_RS0114540 | -
Taurodeoxycholate hydrolysis by bile salt hydrolase (EC 3.5.1.24) | H2O + Taurodeoxycholic acid => deoxycholic acid + Taurine | extracellular space | - | CDF6503_RS0116920 or WP_003430522.1 or CDF6503_RS0111420 or WP_038811665.1 or CDF6503_RS0117165 or CDF6503_RS0111445 or CDF6503_RS19350 or WP_038810421.1 or CDF6503_RS0114540 or CDF6503_RS0111585 or WP_003426518.1 or CDF6503_RS0111410 or CDF6503_RS0114560 or CDF6503_RS0115785 or CDF6503_RS0111460 or CDF6503_RS0102215 or CDF6503_RS0113775 or CDF6503_RS0104405 or CDF6503_RS0105755 or CDF6503_RS0111130 or CDF6503_RS0111395 or CDF6503_RS0111470 or CDF6503_RS0111435 or CDF6503_RS0103050 or CDF6503_RS0114620 or CDF6503_RS0103030 or CDF6503_RS0111415 or WP_038811326.1 or CDF6503_RS0107215 | -

Subsystem: Bile acid metabolism